Glycolysis/gluconeogenesis in Acinetobacter baumannii Naval 81
Subsystem of AGORA2 Acinetobacter baumannii Naval 81, a genome-scale metabolic model of Acinetobacter baumannii Naval 81, version 2.01. It holds 25 reactions and 33 genes.

1. alcohol dehydrogenase (ethanol), EC 1.1.1.1, 1.1.1.71
   Ethanol + NAD+ <-> Acetaldehyde + H+ + NADH  (cytosol)
   Genes: ACINNAV81_RS09550 or ACINNAV81_RS14445 or ACINNAV81_RS10745 or ACINNAV81_RS11000 or ACINNAV81_RS18005
   Rhea 25293; KEGG R00754; MetaNetX MNXR95725

2. Aldehyde Dehydrogenase (Acetaldehyde, NAD), EC 1.2.1.3, 1.2.1.5
   Acetaldehyde + H2O + NAD+ -> Acetate + 2 H+ + NADH  (cytosol)
   Genes: ACINNAV81_RS22720 or ACINNAV81_RS12995 or ACINNAV81_RS07115 or ACINNAV81_RS11015 or ACINNAV81_RS05800
   Rhea 25297; KEGG R00710; MetaNetX MNXR95749

3. Acetyl Coenzyme A Synthetase, EC 6.2.1.1
   Acetate + ATP + CoA -> Acetyl-CoA + AMP + Diphosphate  (cytosol)
   Genes: ACINNAV81_RS17410
   Rhea 23179; KEGG R00235; MetaNetX MNXR95413

4. pyruvate dehydrogenase (dihydrolipoamide) reversible, EC 2.3.1.12
   S-Acetyldihydrolipoamide + CoA <-> Acetyl-CoA + dihydrolipoamide  (cytosol)
   Genes: ACINNAV81_RS17505 or ACINNAV81_RS08870
   MetaNetX MNXR55828

5. pyruvate dehydrogenase (dihydrolipoamide dehydrogenase), EC 1.8.1.4
   dihydrolipoamide + NAD+ -> H+ + lipoamide + NADH  (cytosol)
   Genes: ACINNAV81_RS15785 or ACINNAV81_RS14365 or ACINNAV81_RS08875
   MetaNetX MNXR55548

6. Thiamin diphosphate carboxylase
   Acetaldehyde + Thiamine diphosphate <-> Hydroxy ethyl Thiamin diphosphate  (cytosol)
   Genes: ACINNAV81_RS12985
   MetaNetX MNXR73687

7. aldehyde dehydrogenase D glyceraldehyde NAD
   D-Glyceraldehyde + H2O + NAD+ -> D-glycerate + 2 H+ + NADH  (cytosol)
   Genes: ACINNAV81_RS12995 or ACINNAV81_RS07115 or ACINNAV81_RS22720 or ACINNAV81_RS11015 or ACINNAV81_RS05800

8. Enolase, EC 4.2.1.11
   D-Glycerate 2-phosphate <-> H2O + Phosphoenolpyruvate  (cytosol)
   Genes: 903898.3.3449_3.peg
   Rhea 10167; KEGG R00658; MetaNetX MNXR97932

9. Pyruvate Kinase, EC 2.7.1.40
   ADP + H+ + Phosphoenolpyruvate -> ATP + Pyruvate  (cytosol)
   Rhea 18160; KEGG R00200; MetaNetX MNXR103371

10. L-Lactate Dehydrogenase, EC 1.1.1.27
   L-lactate + NAD+ <-> H+ + NADH + Pyruvate  (cytosol)
   Genes: ACINNAV81_RS18685
   Rhea 23447; KEGG R00703; MetaNetX MNXR101040

11. phosphoenolpyruvate synthase, EC 2.7.9.2
   ATP + H2O + Pyruvate -> AMP + 2 H+ + Phosphoenolpyruvate + phosphate  (cytosol)
   Genes: ACINNAV81_RS11300
   MetaNetX MNXR4414

12. fructose-1-phosphate kinase, EC 2.7.1.56
   ATP + D-Fructose 1-phosphate -> ADP + D-Fructose 1,6-bisphosphate + H+  (cytosol)
   Genes: ACINNAV81_RS10345 and unknown gene
   MetaNetX MNXR2301

13. Fructose-Bisphosphate Aldolase, EC 4.1.2.13
   D-Fructose 1,6-bisphosphate <-> Dihydroxyacetone phosphate + Glyceraldehyde 3-phosphate  (cytosol)
   Genes: 903898.3.3039_5.peg
   Rhea 14732; KEGG R01068; MetaNetX MNXR99459

14. Triose-Phosphate Isomerase, EC 5.3.1.1
   Dihydroxyacetone phosphate <-> Glyceraldehyde 3-phosphate  (cytosol)
   Genes: 903898.3.507_45.peg
   KEGG R01015; MetaNetX MNXR104918

15. Glyceraldehyde-3-Phosphate Dehydrogenase, EC 1.2.1.12, 1.2.1.59
   Glyceraldehyde 3-phosphate + NAD+ + phosphate <-> 3-Phospho-D-glyceroyl phosphate + H+ + NADH  (cytosol)
   Genes: 903898.3.2836_11.peg or 903898.3.351_13.peg
   Rhea 10303; KEGG R01061; MetaNetX MNXR100040

16. D-Glyceraldehyde-3-phosphate:NADP+ oxidoreductase(phosphorylating), EC 1.2.1.13, 1.2.1.59
   Glyceraldehyde 3-phosphate + NADP+ + phosphate <-> 3-Phospho-D-glyceroyl phosphate + H+ + NADPH  (cytosol)
   Genes: 903898.3.1883_15.peg or 903898.3.351_13.peg
   MetaNetX MNXR50925

17. Phosphoglycerate Kinase, EC 2.7.2.3
   3-Phospho-D-glycerate + ATP <-> 3-Phospho-D-glyceroyl phosphate + ADP  (cytosol)
   Genes: 903898.3.3037_30.peg
   Rhea 14804; KEGG R01512; MetaNetX MNXR102538

18. Fructose-Bisphosphatase, EC 3.1.3.11
   D-Fructose 1,6-bisphosphate + H2O -> D-Fructose 6-phosphate + phosphate  (cytosol)
   Genes: 903898.3.1945_8.peg
   MetaNetX MNXR99465

19. beta-D-Glucose 6-phosphate ketol-isomerase, EC 5.3.1.9
   beta-D-glucose 6-phosphate <-> D-Fructose 6-phosphate  (cytosol)
   Genes: ACINNAV81_RS18660
   MetaNetX MNXR82946

20. Glucose-6-Phosphate Isomerase, EC 5.3.1.9
   D-Glucose 6-phosphate <-> D-Fructose 6-phosphate  (cytosol)
   Genes: 903898.3.786_27.peg
   MetaNetX MNXR102535

21. Phosphoenolpyruvate Carboxykinase (GTP), EC 4.1.1.32
   GTP + Oxaloacetate -> CO2 + GDP + Phosphoenolpyruvate  (cytosol)
   Genes: 903898.3.2021_21.peg
   MetaNetX MNXR69652

22. Phosphofructokinase, EC 2.7.1.11
   ATP + D-Tagatose 6-phosphate -> ADP + H+ + D-Tagatose 1,6-biphosphate  (cytosol)
   Genes: unknown gene and ACINNAV81_RS10345
   MetaNetX MNXR4173

23. Phosphoglycerate Mutase, EC 5.4.2.1, 5.4.2.11, 5.4.2.12
   D-Glycerate 2-phosphate <-> 3-Phospho-D-glycerate  (cytosol)
   Genes: ACINNAV81_RS19445
   Rhea 15904; KEGG R01518; MetaNetX MNXR102547

24. Phosphoglucomutase, EC 5.4.2.2, 5.4.2.5, 5.4.2.8
   D-Glucose 1-phosphate <-> D-Glucose 6-phosphate  (cytosol)
   Genes: ACINNAV81_RS22365
   KEGG R08639; MetaNetX MNXR102548

25. alpha-D-Glucose 6-phosphate ketol-isomerase, EC 5.3.1.9
   D-Glucose 6-phosphate <-> beta-D-glucose 6-phosphate  (cytosol)
   Genes: ACINNAV81_RS18660
   MetaNetX MNXR69084